palmitate biosynthesis I (type I fatty acid synthase) in Brevundimonas naejangsanensis
Subsystem of Brevundimonas-naejangsanensis (paromita98/RECONSTRUCTION-OF-GENOME-SCALE-METABOLIC-MODEL), a genome-scale metabolic model of Brevundimonas naejangsanensis. It holds 40 reactions and 12 genes.

- H+ + NADH + But-2-enoyl-[acyl-carrier protein] -> NAD + Butyryl-ACP in the cytosol. Butyryl-[acyl-carrier protein]:malonyl-CoA C-acyltransferase(decarboxylating, oxoacyl- and enoyl-reducing) (EC 2.3.1.86), encoded by NZ_CP032707_1_1225646_1224900 or NZ_CP032707_1_187914_189416 or NZ_CP032707_1_2546047_2547633.
- H+ + Butyryl-ACP + Malonyl-acyl-carrierprotein- -> CO2 + 3-Oxohexanoyl-[acp] + ACP in the cytosol. butyryl-[acyl-carrier protein]:malonyl-[acyl-carrier-protein] C-acyltransferase (decarboxylating) (EC 2.3.1.179, 2.3.1.41), encoded by NZ_CP032707_1_187914_189416 or NZ_CP032707_1_2507340_2506090 or NZ_CP032707_1_2546047_2547633 or NZ_CP032707_1_2792809_2791844 or NZ_CP032707_1_32510_31239 or NZ_CP032707_1_981574_982797.
- NADP + D-3-Hydroxyhexanoyl-[acp] <-> H+ + NADPH + 3-Oxohexanoyl-[acp] in the cytosol. (3R)-3-Hydroxyhexanoyl-[acyl-carrier-protein]:NADP+ oxidoreductase (EC 2.3.1.86), encoded by NZ_CP032707_1_187914_189416 or NZ_CP032707_1_2546047_2547633 or NZ_CP032707_1_33795_33058.
- Acetyl-CoA + ACP <-> CoA + Acetyl-ACP in the cytosol. acetyl-CoA:[acyl-carrier-protein] S-acetyltransferase (EC 2.3.1.180), encoded by NZ_CP032707_1_187914_189416 or NZ_CP032707_1_2546047_2547633 or NZ_CP032707_1_2792809_2791844.
- H+ + Malonyl-acyl-carrierprotein- + Acetyl-ACP -> CO2 + Acetoacetyl-ACP + ACP in the cytosol. Acyl-[acyl-carrier-protein]:malonyl-[acyl-carrier-protein] C-acyltransferase (decarboxylating) (EC 2.3.1.179, 2.3.1.41), encoded by NZ_CP032707_1_187914_189416 or NZ_CP032707_1_2507340_2506090 or NZ_CP032707_1_2546047_2547633 or NZ_CP032707_1_2792809_2791844 or NZ_CP032707_1_32510_31239 or NZ_CP032707_1_981574_982797.
- NADP + (R)-3-Hydroxybutanoyl-[acyl-carrier protein] <-> H+ + NADPH + Acetoacetyl-ACP in the cytosol. (3R)-3-Hydroxybutanoyl-[acyl-carrier protein]:NADP+ oxidoreductase (EC 2.3.1.86), encoded by NZ_CP032707_1_187914_189416 or NZ_CP032707_1_2546047_2547633 or NZ_CP032707_1_33795_33058.
- Malonyl-CoA + ACP -> CoA + Malonyl-acyl-carrierprotein- in the cytosol. Malonyl-CoA:[acyl-carrier-protein] S-malonyltransferase (EC 2.3.1.86), encoded by NZ_CP032707_1_187914_189416 or NZ_CP032707_1_2546047_2547633.
- H+ + Octanoyl-ACP + Malonyl-acyl-carrierprotein- -> CO2 + 3-oxodecanoyl-acp + ACP in the cytosol. Octanoyl-[acyl-carrier protein]:malonyl-[acyl-carrier-protein] C-acyltransferase (decarboxylating) (EC 2.3.1.179, 2.3.1.41), encoded by NZ_CP032707_1_187914_189416 or NZ_CP032707_1_2507340_2506090 or NZ_CP032707_1_2546047_2547633 or NZ_CP032707_1_2792809_2791844 or NZ_CP032707_1_32510_31239 or NZ_CP032707_1_981574_982797.
- H+ + NADPH + 3-oxodecanoyl-acp -> NADP + (R)-3-Hydroxydecanoyl-[acyl-carrier protein] in the cytosol. (3R)-3-Hydroxydecanoyl-[acyl-carrier-protein]:NADP+ oxidoreductase (EC 2.3.1.86), encoded by NZ_CP032707_1_187914_189416 or NZ_CP032707_1_2546047_2547633 or NZ_CP032707_1_33795_33058.
- (R)-3-Hydroxydecanoyl-[acyl-carrier protein] <-> H2O + (2E)-Decenoyl-[acp] in the cytosol. (3R)-3-Hydroxybutanoyl-[acyl-carrier-protein] hydro-lyase (EC 2.3.1.86), encoded by NZ_CP032707_1_187914_189416 or NZ_CP032707_1_2546047_2547633 or NZ_CP032707_1_980989_981471.
- H+ + NADH + (2E)-Decenoyl-[acp] -> NAD + Decanoyl-ACP in the cytosol. Decanoyl-[acyl-carrier protein]:malonyl-CoA C-acyltransferase(decarboxylating, oxoacyl- and enoyl-reducing) (EC 2.3.1.86), encoded by NZ_CP032707_1_1225646_1224900 or NZ_CP032707_1_187914_189416 or NZ_CP032707_1_2546047_2547633.
- H+ + Decanoyl-ACP + Malonyl-acyl-carrierprotein- -> CO2 + 3-oxododecanoyl-acp + ACP in the cytosol. Decanoyl-[acyl-carrier protein]:malonyl-[acyl-carrier-protein] C-acyltransferase (decarboxylating) (EC 2.3.1.179, 2.3.1.41), encoded by NZ_CP032707_1_187914_189416 or NZ_CP032707_1_2507340_2506090 or NZ_CP032707_1_2546047_2547633 or NZ_CP032707_1_2792809_2791844 or NZ_CP032707_1_32510_31239 or NZ_CP032707_1_981574_982797.
- NADP + D-3-Hydroxydodecanoyl-[acp] <-> H+ + NADPH + 3-oxododecanoyl-acp in the cytosol. (3R)-3-Hydroxydodecanoyl-[acyl-carrier-protein]:NADP+ oxidoreductase (EC 2.3.1.86), encoded by NZ_CP032707_1_187914_189416 or NZ_CP032707_1_2546047_2547633 or NZ_CP032707_1_33795_33058.
- H2O + Decanoyl-ACP -> H+ + ACP + Decanoate in the cytosol. fatty-acyl-ACP hydrolase (EC 3.1.2.14), no gene assigned.
- H+ + NADPH + (2E)-Decenoyl-[acp] -> NADP + Decanoyl-ACP in the cytosol. Decanoyl-[acyl-carrier protein]:malonyl-CoA C-acyltransferase(decarboxylating, oxoacyl- and enoyl-reducing and thioester-hydrolysing) (EC 2.3.1.86, 2.3.1.85), encoded by NZ_CP032707_1_1225646_1224885 or NZ_CP032707_1_187914_189416 or NZ_CP032707_1_2546047_2547633.
- H+ + Myristoyl-ACP + Malonyl-acyl-carrierprotein- -> CO2 + 3-oxohexadecanoyl-acp + ACP in the cytosol. Tetradecanoyl-[acyl-carrier protein]:malonyl-[acyl-carrier-protein] C-acyltransferase (decarboxylating) (EC 2.3.1.179, 2.3.1.41), encoded by NZ_CP032707_1_187914_189416 or NZ_CP032707_1_2507340_2506090 or NZ_CP032707_1_2546047_2547633 or NZ_CP032707_1_2792809_2791844 or NZ_CP032707_1_32510_31239 or NZ_CP032707_1_981574_982797.
- NADP + R-3-hydroxypalmitoyl-acyl-carrierprotein- <-> H+ + NADPH + 3-oxohexadecanoyl-acp in the cytosol. (3R)-3-Hydroxypalmitoyl-[acyl-carrier-protein]:NADP+ oxidoreductase (EC 2.3.1.86), encoded by NZ_CP032707_1_187914_189416 or NZ_CP032707_1_2546047_2547633 or NZ_CP032707_1_33795_33058.
- H+ + Dodecanoyl-ACP + Malonyl-acyl-carrierprotein- -> CO2 + 3-oxotetradecanoyl-acp + ACP in the cytosol. dodecanoyl-[acyl-carrier-protein]:malonyl-[acyl-carrier-protein] C-acyltransferase (decarboxylating) (EC 2.3.1.179, 2.3.1.41), encoded by NZ_CP032707_1_187914_189416 or NZ_CP032707_1_2507340_2506090 or NZ_CP032707_1_2546047_2547633 or NZ_CP032707_1_2792809_2791844 or NZ_CP032707_1_32510_31239 or NZ_CP032707_1_981574_982797.
- NADP + HMA <-> H+ + NADPH + 3-oxotetradecanoyl-acp in the cytosol. (3R)-3-Hydroxytetradecanoyl-[acyl-carrier-protein]:NADP+ oxidoreductase (EC 2.3.1.86), encoded by NZ_CP032707_1_187914_189416 or NZ_CP032707_1_2546047_2547633 or NZ_CP032707_1_33795_33058.
- H+ + Hexanoyl-ACP + Malonyl-acyl-carrierprotein- -> CO2 + 3-oxooctanoyl-acp + ACP in the cytosol. hexanoyl-[acyl-carrier protein]:malonyl-[acyl-carrier-protein] C-acyltransferase (decarboxylating) (EC 2.3.1.179, 2.3.1.41), encoded by NZ_CP032707_1_187914_189416 or NZ_CP032707_1_2507340_2506090 or NZ_CP032707_1_2546047_2547633 or NZ_CP032707_1_2792809_2791844 or NZ_CP032707_1_32510_31239 or NZ_CP032707_1_981574_982797.
- NADP + (R)-3-Hydroxyoctanoyl-[acyl-carrier protein] <-> H+ + NADPH + 3-oxooctanoyl-acp in the cytosol. (3R)-3-Hydroxyoctanoyl-[acyl-carrier-protein]:NADP+ oxidoreductase (EC 2.3.1.86), encoded by NZ_CP032707_1_187914_189416 or NZ_CP032707_1_2546047_2547633 or NZ_CP032707_1_33795_33058.
- H+ + NADH + (2E)-Dodecenoyl-[acp] -> NAD + Dodecanoyl-ACP in the cytosol. Dodecanoyl-[acyl-carrier protein]:malonyl-CoA C-acyltransferase(decarboxylating, oxoacyl- and enoyl-reducing) (EC 2.3.1.86), encoded by NZ_CP032707_1_1225646_1224900 or NZ_CP032707_1_187914_189416 or NZ_CP032707_1_2546047_2547633.
- H2O + Dodecanoyl-ACP -> H+ + ACP + ddca in the cytosol. Dodecanoyl-[acyl-carrier-protein] hydrolase (EC 3.1.2.21), encoded by NZ_CP032707_1_1718529_1720898 or NZ_CP032707_1_2501430_2499004.
- D-3-Hydroxyhexanoyl-[acp] <-> H2O + (2E)-Hexenoyl-[acp] in the cytosol. (3R)-3-Hydroxybutanoyl-[acyl-carrier-protein] hydro-lyase (EC 2.3.1.86), encoded by NZ_CP032707_1_187914_189416 or NZ_CP032707_1_2546047_2547633 or NZ_CP032707_1_980989_981471.
- H+ + NADH + (2E)-Hexenoyl-[acp] -> NAD + Hexanoyl-ACP in the cytosol. Hexanoyl-[acyl-carrier protein]:malonyl-CoA C-acyltransferase(decarboxylating, oxoacyl- and enoyl-reducing) (EC 2.3.1.86), encoded by NZ_CP032707_1_1225646_1224900 or NZ_CP032707_1_187914_189416 or NZ_CP032707_1_2546047_2547633.
- H+ + NADPH + (2E)-Hexenoyl-[acp] -> NADP + Hexanoyl-ACP in the cytosol. Hexanoyl-[acyl-carrier protein]:oxoacyl- and enoyl-reducing and thioester-hydrolysing) (EC 2.3.1.86, 2.3.1.85), encoded by NZ_CP032707_1_1225646_1224885 or NZ_CP032707_1_187914_189416 or NZ_CP032707_1_2546047_2547633.
- R-3-hydroxypalmitoyl-acyl-carrierprotein- <-> H2O + (2E)-Hexadecenoyl-[acp] in the cytosol. (3R)-3-Hydroxypalmitoyl-[acyl-carrier-protein] hydro-lyase (EC 2.3.1.86), encoded by NZ_CP032707_1_187914_189416 or NZ_CP032707_1_2546047_2547633 or NZ_CP032707_1_980989_981471.
- H+ + NADH + (2E)-Hexadecenoyl-[acp] -> NAD + hexadecanoyl-acp in the cytosol. Hexadecanoyl-[acyl-carrier protein]:malonyl-CoA C-acyltransferase(decarboxylating, oxoacyl- and enoyl-reducing) (EC 2.3.1.86), encoded by NZ_CP032707_1_1225646_1224900 or NZ_CP032707_1_187914_189416 or NZ_CP032707_1_2546047_2547633.
- H+ + NADPH + (2E)-Hexadecenoyl-[acp] -> NADP + hexadecanoyl-acp in the cytosol. Hexadecanoyl-[acyl-carrier protein:malonyl-CoA C-acyltransferase(decarboxylating, oxoacyl- and enoyl-reducing and thioester-hydrolysing) (EC 2.3.1.86, 2.3.1.85), encoded by NZ_CP032707_1_1225646_1224885 or NZ_CP032707_1_187914_189416 or NZ_CP032707_1_2546047_2547633.
- (R)-3-Hydroxyoctanoyl-[acyl-carrier protein] -> H2O + (2E)-Octenoyl-[acp] in the cytosol. (3R)-3-Hydroxybutanoyl-[acyl-carrier-protein] hydro-lyase (EC 2.3.1.86), encoded by NZ_CP032707_1_187914_189416 or NZ_CP032707_1_2546047_2547633 or NZ_CP032707_1_980989_981471.
- H+ + NADH + (2E)-Octenoyl-[acp] -> NAD + Octanoyl-ACP in the cytosol. Octanoyl-[acyl-carrier protein]:malonyl-CoA C-acyltransferase(decarboxylating, oxoacyl- and enoyl-reducing) (EC 2.3.1.86), encoded by NZ_CP032707_1_1225646_1224900 or NZ_CP032707_1_187914_189416 or NZ_CP032707_1_2546047_2547633.
- H2O + Octanoyl-ACP -> H+ + ACP + octanoate in the cytosol. fatty-acyl-ACP hydrolase (EC 3.1.2.14), no gene assigned.
- H+ + NADPH + (2E)-Octenoyl-[acp] -> NADP + Octanoyl-ACP in the cytosol. Octanoyl-[acyl-carrier protein]:malonyl-CoA C-acyltransferase(decarboxylating, oxoacyl- and enoyl-reducing and thioester-hydrolysing) (EC 2.3.1.86, 2.3.1.85), encoded by NZ_CP032707_1_1225646_1224885 or NZ_CP032707_1_187914_189416 or NZ_CP032707_1_2546047_2547633.
- HMA <-> H2O + (2E)-Tetradecenoyl-[acp] in the cytosol. (3R)-3-Hydroxypalmitoyl-[acyl-carrier-protein] hydro-lyase (EC 2.3.1.86), encoded by NZ_CP032707_1_187914_189416 or NZ_CP032707_1_2546047_2547633 or NZ_CP032707_1_980989_981471.
- H+ + NADH + (2E)-Tetradecenoyl-[acp] -> NAD + Myristoyl-ACP in the cytosol. Tetradecanoyl-[acyl-carrier protein]:malonyl-CoA C-acyltransferase(decarboxylating, oxoacyl- and enoyl-reducing) (EC 2.3.1.86), encoded by NZ_CP032707_1_1225646_1224900 or NZ_CP032707_1_187914_189416 or NZ_CP032707_1_2546047_2547633.
- H2O + Myristoyl-ACP -> H+ + ACP + Myristic acid in the cytosol. fatty-acyl-ACP hydrolase (EC 3.1.2.14), no gene assigned.
- H+ + NADPH + (2E)-Tetradecenoyl-[acp] -> NADP + Myristoyl-ACP in the cytosol. Tetradecanoyl-[acyl-carrier protein]:malonyl-CoA C-acyltransferase(decarboxylating, oxoacyl- and enoyl-reducing and thioester-hydrolysing) (EC 2.3.1.86, 2.3.1.85), encoded by NZ_CP032707_1_1225646_1224885 or NZ_CP032707_1_187914_189416 or NZ_CP032707_1_2546047_2547633.
- H+ + NADPH + (2E)-Dodecenoyl-[acp] -> NADP + Dodecanoyl-ACP in the cytosol. Dodecanoyl-[acyl-carrier protein]: malonyl-CoA C-acyltransferase(decarboxylating, oxoacyl- and enoyl-reducing and thioester-hydrolysing) (EC 2.3.1.86, 2.3.1.85), encoded by NZ_CP032707_1_1225646_1224885 or NZ_CP032707_1_187914_189416 or NZ_CP032707_1_2546047_2547633.
- H2O + Octadecanoyl-ACP -> H+ + ACP + ocdca in the cytosol. fatty-acyl-ACP hydrolase (EC 3.1.2.14), no gene assigned.
- H2O + Stearoyl-[acyl-carrier protein] -> H+ + ACP + ocdca in the cytosol. RXN-9548 (EC 3.1.2.14), no gene assigned.

Genes: NZ_CP032707_1_1225646_1224900, NZ_CP032707_1_187914_189416, NZ_CP032707_1_2546047_2547633, NZ_CP032707_1_980989_981471, NZ_CP032707_1_33795_33058, NZ_CP032707_1_2507340_2506090, NZ_CP032707_1_2792809_2791844, NZ_CP032707_1_32510_31239, NZ_CP032707_1_981574_982797, NZ_CP032707_1_1225646_1224885, NZ_CP032707_1_1718529_1720898, NZ_CP032707_1_2501430_2499004